One subsystem of reduced_model_S35 (LewisLabUCSD/iCHO3K), a genome-scale metabolic model of an organism or community that the file does not name: 32 reactions and 33 genes.

1. ATP/AMP transport, peroxisomal
   atp c10h12n5o13p3 [cytosol] + amp c10h12n5o7p [peroxisome] <-> amp c10h12n5o7p [cytosol] + atp c10h12n5o13p3 [peroxisome]
   Genes: Slc25a17

2. Adenosine 5-monophosphate phosphohydrolase (mitochondrial), EC 3.1.3.5
   h2o + amp c10h12n5o7p -> phosphate + adenosine  (mitochondrion)
   Genes: Nt5c2 or Nt5c1a or Nt5c3a or Nt5c or Nt5e or Nt5c1b or Nt5m

3. 2',3'-Cyclic AMP 3'-nucleotidohydrolase (lysosomal)
   h2o + 2',3'-Cyclic AMP -> proton + 3'-amp(2-)  (lysosome)
   Genes: Cnp

4. 3'-nucleotidase (AMP), lysosome, EC 3.1.3.6
   h2o + 3'-amp(2-) -> phosphate + adenosine  (lysosome)
   Genes: Acp2 or Acp3 or Acp6 or Acp5 or Acp4

5. Adenosine deaminase, EC 3.5.4.4
   proton + h2o + adenosine -> ammonium + inosine  (cytosol)
   Genes: Ada

6. purine-nucleoside phosphorylase (Inosine), EC 2.4.2.1, 2.4.2.15
   phosphate + inosine <-> alpha-d-ribose 1-phosphate + hypoxanthine  (cytosol)
   Genes: Pnp

7. purine-nucleoside phosphorylase (Deoxyinosine), EC 2.4.2.1, 2.4.2.4
   phosphate + deoxyinosine <-> 2-deoxy-d-ribose 1-phosphate + hypoxanthine  (cytosol)
   Genes: Pnp

8. purine-nucleoside phosphorylase (Deoxyadenosine), EC 2.4.2.1
   phosphate + deoxyadenosine <-> adenine + 2-deoxy-d-ribose 1-phosphate  (cytosol)
   Genes: Pnp

9. purine-nucleoside phosphorylase (Deoxyguanosine), EC 2.4.2.1, 2.4.2.4
   phosphate + deoxyguanosine <-> 2-deoxy-d-ribose 1-phosphate + guanine  (cytosol)
   Genes: Pnp

10. purine-nucleoside phosphorylase (Guanosine), EC 2.4.2.1, 2.4.2.15
   phosphate + guanosine <-> alpha-d-ribose 1-phosphate + guanine  (cytosol)
   Genes: Pnp

11. Adenosine deaminase, extracellular, EC 3.5.4.4
   proton + h2o + adenosine -> ammonium + inosine  (extracellular space)
   Genes: Ada

12. glutamine phosphoribosyldiphosphate amidotransferase, EC 2.4.2.14
   h2o + l-glutamine + 5-phospho-alpha-d-ribose 1-diphosphate -> diphosphate + l-glutamate(1-) + 5-phospho-beta-d-ribosylamine  (cytosol)
   Genes: Ppat

13. phosphoribosylglycinamide synthase, EC 6.3.4.13
   atp c10h12n5o13p3 + glycine + 5-phospho-beta-d-ribosylamine -> proton + phosphate + adp c10h12n5o10p2 + n1-(5-phospho-d-ribosyl)glycinamide  (cytosol)
   Genes: Gart

14. phosphoribosylglycinamide formyltransferase, EC 2.1.2.2
   10-formyltetrahydrofolate + n1-(5-phospho-d-ribosyl)glycinamide -> proton + 5,6,7,8-tetrahydrofolate + n2-formyl-n1-(5-phospho-d-ribosyl)glycinamide  (cytosol)
   Genes: Gart

15. phosphoribosylformylglycinamidine synthase, EC 6.3.5.3
   atp c10h12n5o13p3 + h2o + l-glutamine + n2-formyl-n1-(5-phospho-d-ribosyl)glycinamide -> proton + l-glutamate(1-) + phosphate + adp c10h12n5o10p2 + 2-(formamido)-n1-(5-phospho-d-ribosyl)acetamidine  (cytosol)
   Genes: Pfas

16. 2-(Formamido)-N1-(5-phosphoribosyl)acetamidine cyclo-ligase (ADP-forming) Purine metabolism EC:6.3.3.1
   atp c10h12n5o13p3 + 2-(formamido)-n1-(5-phospho-d-ribosyl)acetamidine -> 2 proton + phosphate + adp c10h12n5o10p2 + 5-amino-1-(5-phospho-d-ribosyl)imidazole  (cytosol)
   Genes: Gart

17. phosphoribosylaminoimidazole carboxylase, EC 4.1.1.21
   co2 + 5-amino-1-(5-phospho-d-ribosyl)imidazole <-> proton + 5-amino-1-(5-phospho-d-ribosyl)imidazole-4-carboxylate  (cytosol)
   Genes: Paics

18. phosphoribosylaminoimidazolesuccinocarboxamide synthase
   l-aspartate(1-) + atp c10h12n5o13p3 + 5-amino-1-(5-phospho-d-ribosyl)imidazole-4-carboxylate <-> proton + phosphate + adp c10h12n5o10p2 + (s)-2-[5-amino-1-(5-phospho-d-ribosyl)imidazole-4-carboxamido]succinate  (cytosol)
   Genes: Paics

19. adenylosuccinate lyase
   (s)-2-[5-amino-1-(5-phospho-d-ribosyl)imidazole-4-carboxamido]succinate -> fumarate + 5-amino-1-(5-phospho-d-ribosyl)imidazole-4-carboxamide  (cytosol)
   Genes: Adsl

20. phosphoribosylaminoimidazolecarboxamide formyltransferase, EC 2.1.2.3
   5-amino-1-(5-phospho-d-ribosyl)imidazole-4-carboxamide + 10-formyltetrahydrofolate <-> 5,6,7,8-tetrahydrofolate + 5-formamido-1-(5-phospho-d-ribosyl)imidazole-4-carboxamide  (cytosol)
   Genes: Atic

21. IMP cyclohydrolase, EC 2.1.2.3, 3.5.4.10
   5-formamido-1-(5-phospho-d-ribosyl)imidazole-4-carboxamide -> h2o + imp c10h11n4o8p  (cytosol)
   Genes: Atic

22. 5'-nucleotidase (IMP), EC 3.1.3.5, 3.1.3.99
   h2o + imp c10h11n4o8p -> phosphate + inosine  (cytosol)
   Genes: Nt5c2 or Nt5c1b or Nt5c1a or Nt5c3a or Nt5e

23. NADH:Guanosine-5-Phosphate Oxidoreductase (Deaminating)
   ammonium + nicotinamide adenine dinucleotide phosphate + imp c10h11n4o8p <-> 2 proton + nicotinamide adenine dinucleotide phosphate - reduced + gmp c10h12n5o8p  (cytosol)
   Genes: Gmpr2 or Gmpr

24. 5'-nucleotidase (dAMP), lysosome, EC 3.1.3.5, 3.1.3.89
   h2o + damp(2-) -> phosphate + 2-deoxyadenosine  (lysosome)
   Genes: Acp2 or Acp3 or Acp6 or Acp5

25. 5'-nucleotidase (AMP), lysosome, EC 3.1.3.5
   h2o + amp c10h12n5o7p -> phosphate + adenosine  (lysosome)
   Genes: Acp2 or Acp3 or Acp6 or Acp5

26. 5'-nucleotidase (dGMP), lysosomal, EC 3.1.3.5, 3.1.3.89
   h2o + DGMP -> phosphate + deoxyguanosine  (lysosome)
   Genes: Acp2 or Acp3 or Acp6 or Acp5

27. 5'-nucleotidase (GMP), lysosome, EC 3.1.3.5
   h2o + gmp c10h12n5o8p -> phosphate + guanosine  (lysosome)
   Genes: Acp2 or Acp3 or Acp6 or Acp5

28. Pyrophosphate phosphohydrolase EC:3.6.1.1
   h2o + diphosphate -> proton + 2 phosphate  (peroxisome)
   Genes: Ppa1 or Lhpp or LOC100756805

29. AMP:pyrophosphate phosphoribosyltransferase Purine metabolism EC:2.4.2.7, EC 2.4.2.8
   diphosphate + amp c10h12n5o7p <-> adenine + 5-phospho-alpha-d-ribose 1-diphosphate  (extracellular space)
   Genes: Hprt1 and Aprt

30. Guanosine 5-triphosphate pyrophosphohydrolase Purine metabolism EC:3.6.1.19
   h2o + gtp c10h12n5o14p3 -> proton + diphosphate + gmp c10h12n5o8p  (cytosol)
   Genes: Itpa

31. xanthine dehydrogenase, EC 1.17.1.4
   h2o + nicotinamide adenine dinucleotide + xanthine -> proton + nicotinamide adenine dinucleotide - reduced + urate c5h4n4o3  (cytosol)
   Genes: Xdh

32. RE2888
   hydrogen peroxide + urate c5h4n4o3 <-> urea ch4n2o + alloxan  (cytosol)
   Genes: Tpo or Prdx6

Genes: Slc25a17, Gart, Nt5c2, Nt5c1a, Nt5c3a, Nt5c, Nt5e, Nt5c1b, Nt5m, Cnp, Acp2, Acp3, Acp6, Acp5, Acp4, Ada, Adsl, Atic, Paics, Ppat, Pfas, Pnp, Ppa1, Lhpp, LOC100756805, Hprt1, Aprt, Itpa, Gmpr2, Gmpr, Tpo, Prdx6, Xdh

Subsystem: PURINE METABOLISM